One subsystem of Burkholderia_SEED_model (YongNie-PKU/GSMM-models), a genome-scale metabolic model of an organism or community that the file does not name: 17 reactions and 26 genes.
The model file names no subsystems; reactions are grouped by the subsystem or pathway that their identifiers have in BiGG, VMH, KEGG or MetaCyc, so a group may be only a fragment of its pathway.

1. CDPglucose 4,6-hydro-lyase, EC 4.2.1.45
   CDP-glucose => H2O + CDP-4-dehydro-6-deoxy-D-glucose  (cytosol_0)
   Genes: ABE30032.1

2. CDP-3,6-dideoxy-D-glucose 2-epimerase, EC 5.1.3.10
   CDPparatose <=> CDPtyvelose  (cytosol_0)
   Genes: ABE29256.1 or ABE35305.1

3. UDP 4 deoxy 4 formamido L arabinose undecaprenyl phosphate 4 deoxy 4 formamido L arabinosyltransferase, EC 2.4.2.-, 2.7.8.30
   H+ + Undecaprenylphosphate + UDP-L-Ara4FN <=> UDP + Undecaprenyl phosphate alpha-L-Ara4FN  (cytosol_0)
   Genes: ABE34768.1

4. N-Acetyl-D-glucosamine-6-phosphate amidohydrolase, EC 3.5.1.25
   H2O + N-Acetyl-D-glucosamine 6-phosphate <=> Acetate + D-Glucosamine phosphate  (cytosol_0)
   Genes: ABE28845.1

5. D glucosamine 6 phosphate aminohydrolase ketol isomerizing, EC 3.5.99.6
   H2O + D-Glucosamine phosphate => NH3 + D-fructose-6-phosphate  (cytosol_0)
   Genes: ABE28846.1

6. D-Glucosamine 1-phosphate 1,6-phosphomutase, EC 5.4.2.10
   D-Glucosamine1-phosphate <=> D-Glucosamine phosphate  (cytosol_0)
   Genes: ABE31689.1

7. UTP:alpha-D-xylose-1-phosphate uridylyltransferase, EC 2.7.7.11
   UTP + alpha-D-Xylose 1-phosphate <=> PPi + H+ + UDP-xylose  (cytosol_0)
   Genes: ABE35324.1

8. N-Acetyl-D-glucosamine 6-phosphate 2-epimerase, EC 5.1.3.9
   N-Acetyl-D-glucosamine 6-phosphate <=> N-Acetylmannosamine 6-phosphate  (cytosol_0)
   Genes: ABE36205.1 or ABE29448.1 or ABE33617.1 or ABE33262.1 or ABE31292.1

9. UDP-N-acetylmuramate:NADP+ oxidoreductase, EC 1.1.1.158, 1.3.1.98
   NADP + UDP-MurNAc <=> NADPH + H+ + UDP-N-acetylglucosamine enolpyruvate  (cytosol_0)
   Genes: ABE32179.1

10. Phosphoenolpyruvate UDP N acetyl D glucosamine 1 carboxyvinyl transferase, EC 2.5.1.7
   UDP-N-acetylglucosamine + Phosphoenolpyruvate <=> Phosphate + UDP-N-acetylglucosamine enolpyruvate  (cytosol_0)
   Genes: ABE32537.1

11. Acetyl-CoA:D-glucosamine-1-phosphate N-acetyltransferase, EC 2.3.1.157
   Acetyl-CoA + D-Glucosamine1-phosphate => CoA + H+ + N-Acetyl-D-glucosamine1-phosphate  (cytosol_0)
   Genes: ABE32724.1 and ABE32724.1

12. UTP:N-acetyl-alpha-D-glucosamine-1-phosphate uridylyltransferase, EC 2.7.7.23
   UTP + N-Acetyl-D-glucosamine1-phosphate <=> PPi + UDP-N-acetylglucosamine  (cytosol_0)
   Genes: (ABE32724.1 and ABE32724.1) or ABE30043.1

13. UDP-N-acetyl-D-glucosamine 2-epimerase, EC 3.2.1.183, 5.1.3.14
   H2O + UDP-N-acetylglucosamine => UDP + N-Acetyl-D-mannosamine  (cytosol_0)
   Genes: ABE29256.1 or ABE35305.1

14. N acetyl D glucosamine 2 epimerase, EC 2.7.1.59, 5.1.3.8
   N-Acetyl-D-glucosamine <=> N-Acetyl-D-mannosamine  (cytosol_0)
   Genes: ABE31040.1

15. UDP-N-acetyl-D-glucosamine 4-epimerase, EC 5.1.3.2, 5.1.3.7
   UDP-N-acetylglucosamine <=> UDP-N-acetyl-D-galactosamine  (cytosol_0)
   Genes: ABE29194.1 or ABE29284.1 or ABE29268.1 or ABE29216.1 or ABE34168.1 or ABE34161.1

16. UDP-N-acetyl-D-glucosamine 2-epimerase, EC 5.1.3.14
   UDP-N-acetylglucosamine <=> UDP-N-acetyl-D-mannosamine  (cytosol_0)
   Genes: ABE35305.1 or ABE29256.1

17. UDP-N-acetyl-D-mannosamine:NAD+ 1-oxidoreductase, EC 1.1.1.-, 1.1.1.336
   H2O + 2 NAD + UDP-N-acetyl-D-mannosamine <=> 2 NADH + 3 H+ + UDP-N-acetyl-D-mannosaminouronate  (cytosol_0)
   Genes: ABE33732.1 or ABE35441.1

Genes: ABE30032.1, ABE29256.1, ABE35305.1, ABE34768.1, ABE29194.1, ABE29284.1, ABE29268.1, ABE29216.1, ABE34168.1, ABE34161.1, ABE28845.1, ABE33732.1, ABE35441.1, ABE35324.1, ABE28846.1, ABE36205.1, ABE29448.1, ABE33617.1, ABE33262.1, ABE31292.1, ABE32179.1, ABE32537.1, ABE32724.1, ABE31040.1, ABE31689.1, ABE30043.1

Subsystem: Amino sugar and nucleotide sugar metabolism